Path2Models BMID000000141054: Xylene degradation
Organism: Sulfolobus islandicus (strain M.16.27)
1 reaction and 4 genes.
The model assigns no subsystems; reactions are grouped by the KEGG pathway of their KEGG reaction, so a group may be only a fragment of its pathway. Arrows are two-way because the pipeline did not curate directions.

reaction | equation | compartment | EC | gene rule | PMID
acetaldehyde:NAD+ oxidoreductase (CoA-acetylating) | H(+) + NADH(2-) + acetyl-CoA(4-) <=> CoA + acetaldehyde + NAD(+) | intracellular | 1.2.1.10 | MetaCyc_GH3D_422_MONOMER or MetaCyc_GH3D_1147_MONOMER or MetaCyc_GH3D_2338_MONOMER or MetaCyc_GH3D_2423_MONOMER | -